KBase model GCF_000730245.1: genome-scale metabolic model of endosymbiont of Acanthamoeba sp. UWC8

The model has 775 reactions, 778 metabolites and 297 genes. Metabolites by compartment: cytosol 733, extracellular space 45.
The model file names no subsystems; reactions are grouped by the subsystem or pathway that their identifiers have in BiGG, VMH, KEGG or MetaCyc, so a group may be only a fragment of its pathway.

Subsystems (reactions, genes):
- Reactions with no subsystem: 201, 126
- Glycerophospholipid metabolism: 51, 9
- Exchange and demand reactions: 46, 0
- Transport: 39, 14
- Fatty acid biosynthesis: 30, 9
- Purine metabolism: 25, 7
- Pyrimidine metabolism: 24, 16
- Porphyrin and chlorophyll metabolism: 19, 10
- Lipopolysaccharide biosynthesis: 18, 8
- Ubiquinone and other terpenoid-quinone biosynthesis: 14, 5
- Glycine, serine and threonine metabolism: 13, 4
- Terpenoid backbone biosynthesis: 12, 5
- Alanine, aspartate and glutamate metabolism: 12, 8
- Folate biosynthesis: 11, 5
- Glycolysis / Gluconeogenesis: 11, 8
- Pantothenate and CoA biosynthesis: 11, 5
- Phenylalanine, tyrosine and tryptophan biosynthesis: 11, 2
- Citrate cycle (TCA cycle): 10, 9
- Lipopolysaccharide Biosynthesis / Recycling: 10, 0
- Riboflavin metabolism: 9, 5
- Nicotinate and nicotinamide metabolism: 9, 4
- Lysine biosynthesis: 8, 4
- Amino sugar and nucleotide sugar metabolism: 8, 5
- Valine, leucine and isoleucine degradation: 8, 2
- Cysteine and methionine metabolism: 8, 2
- Peptidoglycan biosynthesis: 7, 3
- Arginine and proline metabolism: 7, 1
- Fatty acid elongation: 6, 1
- One carbon pool by folate: 6, 3
- Oxidative Phosphorylation: 5, 8
- Vitamin B6 metabolism: 5, 2
- Inorganic Ion Transport and Metabolism: 5, 2
- Cofactor and Prosthetic Group Biosynthesis: 5, 2
- Pentose phosphate pathway: 5, 5
- Streptomycin biosynthesis: 4, 1
- Thiamine metabolism: 4, 1
- Histidine metabolism: 4, 0
- Glutathione metabolism: 3, 3
- Transport, Inner Membrane: 3, 1
- Fatty Acid Degradation: 3, 1
- Carbon fixation in photosynthetic organisms: 3, 2
- D-Glutamine and D-glutamate metabolism: 3, 2
- Synthesis and degradation of ketone bodies: 3, 3
- Aminobenzoate degradation: 3, 1
- Tyrosine metabolism: 3, 0
- Transport, Vacuolar: 2, 1
- Methane metabolism: 2, 2
- Pyruvate metabolism: 2, 2
- superpathway of chorismate metabolism: 2, 1
- Citric Acid Cycle: 2, 3
- Fructose and mannose metabolism: 2, 2
- D-Alanine metabolism: 2, 1
- aerobic respiration I (cytochrome c): 2, 4
- long-chain fatty acid activation: 2, 1
- beta-Alanine metabolism: 2, 0
- Alternate Carbon Metabolism: 2, 0
- Caffeine metabolism: 2, 0
- Transport, extracellular: 2, 0
- Phenylalanine metabolism: 2, 0
- Benzoate degradation: 2, 0
- Lipid A-core biosynthesis (E. coli K-12): 2, 0
- superpathway of (Kdo)2-lipid A biosynthesis: 1, 1
- superpathway of phospholipid biosynthesis I (bacteria): 1, 2
- Peptidoglycan Metabolism: 1, 1
- superoxide radicals degradation: 1, 1
- Lysine degradation: 1, 0
- Galactose metabolism: 1, 1
- Oxidoreduction of electron transfer metabolites: 1, 14
- rubber biosynthesis: 1, 1
- ATP biosynthesis: 1, 3
- Butanoate metabolism: 1, 1
- enterobacterial common antigen biosynthesis: 1, 1
- Carbon fixation pathways in prokaryotes: 1, 3
- superpathway of cytosolic glycolysis (plants), pyruvate dehydrogenase and TCA cycle: 1, 4
- Nucleotide Metabolism: 1, 1
- Fatty acid activation: 1, 1
- C5-Branched dibasic acid metabolism: 1, 0
- L-glutamate degradation V (via hydroxyglutarate): 1, 0
- Chloroalkane and chloroalkene degradation: 1, 0
- L-lysine biosynthesis I: 1, 0
- L-isoleucine degradation I: 1, 0
- L-leucine degradation I: 1, 0
- Valine, leucine, and isoleucine metabolism: 1, 0
- Nitrogen metabolism: 1, 0
- L-proline biosynthesis II (from arginine): 1, 0
- Valine, leucine and isoleucine biosynthesis: 1, 0
- Glyoxylate and dicarboxylate metabolism: 1, 0
- Fatty Acid Metabolism: 1, 0
- Styrene degradation: 1, 0
- superpathway of branched chain amino acid biosynthesis: 1, 0
- Threonine and Lysine Metabolism: 1, 0
- Teichoic acid biosynthesis: 1, 0
- superpathway of purine nucleotides de novo biosynthesis II: 1, 0
- Glycerolipid metabolism: 1, 0
- Nucleotides and nucleic acids: 1, 0
- Proline Metabolism: 1, 0
- Transport, Outer Membrane Porin: 1, 0
- Pentose and glucuronate interconversions: 1, 0
- Biosynthesis of vancomycin group antibiotics: 1, 0

Biomass reaction GramNegativeBiomass auto biomass: 35.5403 H2O + 40.1102 ATP + 0.00309647 NAD + 0.00309647 NADP + 0.00309647 CoA + 0.00309647 FAD + 0.00309647 Pyridoxal phosphate + 0.00309647 S-Adenosyl-L-methionine + 0.219088 L-Glutamate + 0.00309647 Heme + 0.00309647 Mn2+ + 0.50987 Glycine + 0.00309647 Zn2+ + 0.427934 L-Alanine + 0.135407 GTP + 0.285438 L-Lysine + 0.200831 L-Aspartate + 0.00309647 GSH + 0.00309647 Sulfate + 0.246697 L-Arginine + 0.0841036 CTP + 0.219088 L-Glutamine + 0.179456 L-Serine + 0.00309647 TPP + 0.00309647 Cu2+ + 0.127801 L-Methionine + 0.0908319 UTP + 0.00309647 Ca2+ + 0.0472019 L-Tryptophan + 0.154519 L-Phenylalanine + 0.120677 L-Tyrosine + 0.0761465 L-Cysteine + 0.00309647 Tetrahydrofolate + 0.00309647 Cl- + 0.375389 L-Leucine + 0.0208942 dATP + 0.00309647 Putrescine + 0.0792636 L-Histidine + 0.184355 L-Proline + 0.200831 L-Asparagine + 0.00309647 Co2+ + 0.352233 L-Valine + 0.211073 L-Threonine + 0.00309647 Calomide + 0.00309647 10-Formyltetrahydrofolate + 0.00309647 K+ + 0.00309647 Riboflavin + 0.0111521 dGTP + 0.00309647 Mg + 0.00309647 Spermidine + 0.241799 L-Isoleucine + 0.00309647 5-Methyltetrahydrofolate + 0.0111521 dCTP + 0.0208942 TTP + 0.00309647 Siroheme + 0.0250106 Bactoprenyl diphosphate + 0.00309647 Fe2+ + 0.00309647 fe3 + 0.00309647 ACP + 0.00309647 2-Demethylmenaquinone 8 + 0.0250106 core oligosaccharide lipid A + 0.00309647 Menaquinone 8 + 0.010648 phosphatidylethanolamine dioctadecanoyl + 0.010648 Phosphatidylglycerol dioctadecanoyl + 0.00309647 Ubiquinone-8 + 0.0250106 Peptidoglycan polymer (n subunits) + 0.010648 Diisoheptadecanoylphosphatidylethanolamine + 0.010648 Dianteisoheptadecanoylphosphatidylethanolamine + 0.010648 Diisoheptadecanoylphosphatidylglycerol + 0.010648 Dianteisoheptadecanoylphosphatidylglycerol + 0.010648 Stearoylcardiolipin (B. subtilis) + 0.010648 Isoheptadecanoylcardiolipin (B. subtilis) + 0.010648 Anteisoheptadecanoylcardiolipin (B. subtilis) + Protein biosynthesis + DNA replication + RNA transcription => 40 ADP + 39.9969 Phosphate + 0.484611 PPi + 40 H+ + 0.00309647 Dimethylbenzimidazole + 0.00309647 Cobinamide + Biomass + 0.00309647 apo-ACP + 0.0250106 Peptidoglycan polymer (n-1 subunits)